Organism: Saccharomyces cerevisiae S288C
Source: YMDB

Reactions of these enzymes among the pathway's metabolites
1. PA(10:0/15:0) + Hydrogen Ion + Cytidine triphosphate => Pyrophosphate + CDP-DG(10:0/15:0); enzyme: Phosphatidate cytidylyltransferase (CDS1), Phosphatidate cytidylyltransferase, mitochondrial (TAM41)
2. CDP-DG(10:0/15:0) + Glycerol 3-phosphate => PGP(16:0/16:0) + Hydrogen Ion + Cytidine monophosphate; enzyme: CDP-diacylglycerol--glycerol-3-phosphate 3-phosphatidyltransferase (PGS1)
3. PGP(16:0/16:0) + water => phosphate + PG(16:0/16:0); enzyme: Phosphatidylglycerophosphatase GEP4, mitochondrial (GEP4)
4. PG(16:0/16:0) + CDP-DG(20:1(13Z)/27:0) => Cytidine monophosphate + Hydrogen Ion + CL(10:0/15:0/20:1(13Z)/27:0); enzyme: Cardiolipin synthase (CRD1)
5. CL(10:0/15:0/20:1(13Z)/27:0) => 1-MLCL(0:0/10:0/15:0/20:1(13Z)); enzyme: Cld1p (N1P9W4)
6. 2-MLCL(16:0/16:0/16:0/0:0) => CL(10:0/15:0/20:1(13Z)/27:0); enzyme: Taz1p (N1NWI7)

Proteins
Probable 1-acyl-sn-glycerol-3-phosphate acyltransferase (SLC1, YDL052C, P33333); Glycerol-3-phosphate O-acyltransferase 1 (GPT1, YBL011W, P32784); Glycerol-3-phosphate O-acyltransferase 2 (GPT2, YKR067W, P36148); Lysophospholipid acyltransferase (ALE1, YOR175C, Q08548); CDP-diacylglycerol--glycerol-3-phosphate 3-phosphatidyltransferase (PGS1, YCL004W, P25578); Phosphatidate cytidylyltransferase (CDS1, YBR029C, P38221); Cardiolipin synthase (CRD1, YDL142C, Q07560); Lipase 5 (TGL5, YOR081C, Q12043); Lipase 4 (TGL4, YKR089C, P36165); Phosphatidylglycerophosphatase GEP4, mitochondrial (GEP4, YHR100C, P38812); Taz1p (N1NWI7); Cld1p (N1P9W4); Mitochondrial distribution and morphology protein 35 (MDM35, YKL053C-A, O60200); Mitochondrial distribution and morphology protein 10 (MDM10, YAL010C, P18409); Maintenance of mitochondrial morphology protein 1 (MMM1, YLL006W, P41800); Mitochondrial distribution and morphology protein 34 (MDM34, YGL219C, P53083); Phosphatidate cytidylyltransferase, mitochondrial (TAM41, YGR046W, P53230); Protein UPS1, mitochondrial (UPS1, YLR193C, Q05776); Lysophosphatidic acid:oleoyl-CoA acyltransferase 1 (LOA1, YPR139C, Q06508); Mitochondrial distribution and morphology protein 12 (MDM12, YOL009C, Q92328)

Metabolites
Coenzyme A; Glycerol 3-phosphate; Pyrophosphate; LPA(16:0/0:0); Cytidine triphosphate; Palmityl-CoA; Dihydroxyacetone phosphate; Cytidine monophosphate; NADPH; NADP; hexadec-2-enoyl-CoA; palmitoyl-CoA; hydron; water; phosphate; PA(16:0/16:1(9Z)); CL(10:0/15:0/20:1(13Z)/27:0); 1-MLCL(0:0/10:0/15:0/20:1(13Z)); 2-MLCL(16:0/16:0/16:0/0:0); CDP-DG(10:0/15:0); CDP-DG(20:1(13Z)/27:0); PA(10:0/15:0); PGP(16:0/16:0); PG(16:0/16:0); Glycerone phosphate

Pathway: Cardiolipin Biosynthesis CL(10:0/15:0/20:1(13Z)/27:0) (PW004877)